starch degradation III in Brevundimonas naejangsanensis
Subsystem of Brevundimonas-naejangsanensis (paromita98/RECONSTRUCTION-OF-GENOME-SCALE-METABOLIC-MODEL), a genome-scale metabolic model of Brevundimonas naejangsanensis. It holds 9 reactions.

- Ribose 1-phosphate <=> ribose-5-phosphate in the cytosol. D-Ribose 1,5-phosphomutase (EC 5.4.2.2, 2.7.5.1), no gene assigned.
- alpha-D-Hexose 1-phosphate <=> alpha-D-Hexose 6-phosphate in the cytosol. alpha-D-Hexose 1-phosphate 1,6-phosphomutase (EC 5.4.2.2, 2.7.5.1), no gene assigned.
- Phosphate + Starch => Glucose-1-phosphate + Amylose in the cytosol. 1,4-alpha-D-Glucan:orthophosphate alpha-D-glucosyltransferase (EC 2.4.1.1), no gene assigned.
- Glucose-1-phosphate <=> D-glucose-6-phosphate in the cytosol. alpha-D-Glucose 1-phosphate 1,6-phosphomutase (EC 5.4.2.2, 2.7.5.1), no gene assigned.
- Phosphate + branching glycogen <=> Glucose-1-phosphate + glycogen(n-1)branch in the cytosol. glycogen phosphorylase (EC 2.4.1.1), no gene assigned.
- Glucose-1-phosphate <=> beta-D-Glucose 6-phosphate in the cytosol. alpha-D-glucose 1,6-phosphomutase (EC 5.4.2.2, 2.7.5.1), no gene assigned.
- H2O + Cyclomaltodextrin <=> Maltodextrin in the cytosol. Cyclomaltodextrin dextrin-hydrolase (decyclizing) (EC 3.2.1.54, 3.2.1.12, 3.2.1.13), no gene assigned.
- Ribose 1-phosphate <=> alpha-D-Ribose 5-phosphate in the cytosol. D-Ribose 1,5-phosphomutase (EC 5.4.2.2, 2.7.5.1), no gene assigned.
- Phosphate + Dextrin => Glucose-1-phosphate + Amylose in the cytosol. R06185 (EC 2.4.1.1), no gene assigned.